Inorganic Ion Transport and Metabolism in Nocardia seriolae
Subsystem of KBase model GCF_001865855.1, a genome-scale metabolic model of Nocardia seriolae. It holds 14 reactions and 21 genes.
The model file names no subsystems; reactions are grouped by the subsystem or pathway that their identifiers have in BiGG, VMH, KEGG or MetaCyc, so a group may be only a fragment of its pathway.

- H+ [extracellular space] + Nitrite [extracellular space] <-> H+ [cytosol] + Nitrite [cytosol]. nitrite transport in via proton symport, reversible, encoded by NS506_RS10440 and NS506_RS10425.
- H2O [cytosol] + ATP [cytosol] + Cd2+ [cytosol] -> ADP [cytosol] + Phosphate [cytosol] + H+ [cytosol] + Cd2+ [extracellular space]. Cadmium-translocating P-type ATPase (EC 3.6.3.3, 3.6.3.46, 3.A.3.-.-), encoded by NS506_RS07985 and NS506_RS23130.
- O2 + FMNH2 + Sulfoacetate -> H2O + Glyoxalate + FMN + H+ + Sulfite in the cytosol. FMNH2-dependent monooxygenase (sulfoacetate), encoded by NS506_RS33960.
- H2O [cytosol] + ATP [cytosol] + Fe2+ [extracellular space] -> ADP [cytosol] + Phosphate [cytosol] + H+ [cytosol] + Fe2+ [cytosol]. iron (II) transport via ABC system, encoded by NS506_RS12115.
- H2O [cytosol] + ATP [cytosol] + Phosphate [extracellular space] <-> ADP [cytosol] + 2 Phosphate [cytosol] + H+ [cytosol]. phosphate-transporting ATPase (EC 3.6.3.27, 3.A.1.7.-, 7.3.2.1), encoded by NS506_RS06830 and NS506_RS31730 and NS506_RS06840 and NS506_RS06845 and NS506_RS06835.
- H2O [cytosol] + ATP [cytosol] + Zn2+ [extracellular space] -> ADP [cytosol] + Phosphate [cytosol] + Zn2+ [cytosol] + H+ [cytosol]. zinc transport via ABC system (EC 3.A.1.15.-, 7.2.2.s), encoded by NS506_RS05990 and NS506_RS05985 and NS506_RS05980.
- H2O [cytosol] + ATP [cytosol] + K+ [extracellular space] -> ADP [cytosol] + Phosphate [cytosol] + H+ [cytosol] + K+ [cytosol]. K(+)-importing ATPase (EC 3.6.3.10, 3.6.3.12, 7.2.2.d), encoded by NS506_RS31570 or NS506_RS31575 or NS506_RS31565.
- O2 + Taurine + FMNH2 -> H2O + FMN + H+ + Sulfite + Aminoacetaldehyde in the cytosol. FMN-dependent monooxygenase (taurine) (EC 1.14.14.5), encoded by NS506_RS33960.
- H2O [cytosol] + ATP [cytosol] + Sulfate [extracellular space] -> ADP [cytosol] + Phosphate [cytosol] + Sulfate [cytosol] + H+ [cytosol]. sulfate-transporting ATPase (EC 3.6.3.25), encoded by NS506_RS32765 and NS506_RS32755 and NS506_RS32760 and NS506_RS32770.
- H2O [cytosol] + ATP [cytosol] + fe3 [extracellular space] -> ADP [cytosol] + Phosphate [cytosol] + H+ [cytosol] + fe3 [cytosol]. ATP phosphohydrolase (ferric-ion-transporting) (EC 3.6.3.30, 7.2.2.e), no gene assigned.
- H2O [cytosol] + ATP [cytosol] + Hg2+ [cytosol] -> ADP [cytosol] + Phosphate [cytosol] + H+ [cytosol] + Hg2+ [extracellular space]. Mercury (Hg+2) ABC transporter, encoded by NS506_RS07985 and NS506_RS23130.
- O2 + FMNH2 + ethanesulfonate -> H2O + FMN + H+ + Acetaldehyde + Sulfite in the cytosol. FMNH2-dependent monooxygenase (ethanesulfonate), encoded by NS506_RS33960.
- H2O [cytosol] + ATP [cytosol] + H2S2O3 [extracellular space] -> ADP [cytosol] + Phosphate [cytosol] + H+ [cytosol] + H2S2O3 [cytosol]. thiosulfate transport via ABC system (EC 3.6.3.25, 7.3.2.d), encoded by NS506_RS32770 or NS506_RS32755.
- O2 + FMNH2 + Isethionate -> H2O + FMN + H+ + Sulfite + Glycolaldehyde in the cytosol. FMNH2-dependent monooxygenase (EC 1.14.14.5), encoded by NS506_RS33960.

Genes: NS506_RS10440, NS506_RS10425, NS506_RS07985, NS506_RS23130, NS506_RS33960, NS506_RS12115, NS506_RS06830, NS506_RS31730, NS506_RS06840, NS506_RS06845, NS506_RS06835, NS506_RS05990, NS506_RS05985, NS506_RS05980, NS506_RS31570, NS506_RS31575, NS506_RS31565, NS506_RS32765, NS506_RS32755, NS506_RS32760, NS506_RS32770